Cardiolipin Biosynthesis CL(8:0/10:0/11:0/18:2(9Z,11Z)) (SMP0304157)

Organism: Mus musculus
Category: Metabolite Pathway / Metabolic

Description
Cardiolipin (CL) is an important component of the inner mitochondrial membrane where it constitutes about 20% of the total lipid composition. It is essential for the optimal function of numerous enzymes that are involved in mitochondrial energy metabolism (Wikipedia). Cardiolipin biosynthesis occurs mainly in the mitochondria, but there also exists an alternative synthesis route for CDP-diacylglycerol that takes place in the endoplasmic reticulum. This second route may supplement this pathway. All membrane-localized enzymes are coloured dark green in the image. First, dihydroxyacetone phosphate (or glycerone phosphate) from glycolysis is used by the cytosolic enzyme glycerol-3-phosphate dehydrogenase [NAD(+)] to synthesize sn-glycerol 3-phosphate. Second, the mitochondrial outer membrane enzyme glycerol-3-phosphate acyltransferase esterifies an acyl-group to the sn-1 position of sn-glycerol 3-phosphate to form 1-acyl-sn-glycerol 3-phosphate (lysophosphatidic acid or LPA). Third, the enzyme 1-acyl-sn-glycerol-3-phosphate acyltransferase converts LPA into phosphatidic acid (PA or 1,2-diacyl-sn-glycerol 3-phosphate) by esterifying an acyl-group to the sn-2 position of the glycerol backbone. PA is then transferred to the inner mitochondrial membrane to continue cardiolipin synthesis. Fourth, magnesium-dependent phosphatidate cytidylyltransferase catalyzes the conversion of PA into CDP-diacylglycerol. Fifth, CDP-diacylglycerol--glycerol-3-phosphate 3-phosphatidyltransferase synthesizes phosphatidylglycerophosphate (PGP). Sixth, phosphatidylglycerophosphatase and protein-tyrosine phosphatase dephosphorylates PGP to form phosphatidylglycerol (PG). Last, cardiolipin synthase catalyzes the synthesis of cardiolipin by transferring a phosphatidyl group from a second CDP-diacylglycerol to PG. It requires a divalent metal cation cofactor.

Reactions among these elements
1. Dihydroxyacetone phosphate + NADH => Glycerol 3-phosphate + NAD; catalyst: Glycerol-3-phosphate dehydrogenase [NAD(+)], cytoplasmic (Gpd1)
2. Octanoyl-CoA + Glycerol 3-phosphate => Coenzyme A + LysoPA(8:0/0:0); catalyst: Glycerol-3-phosphate acyltransferase (Gpam)

Proteins
Glycerol-3-phosphate dehydrogenase [NAD(+)], cytoplasmic (Gpd1, P13707); Glycerol-3-phosphate dehydrogenase [NAD(+)], cytoplasmic (Gpd1, Q5DTS5); 1-Acyl-sn-glycerol-3-phosphate acyltransferase epsilon (Agpat5, Q9D1E8); 1-acyl-sn-glycerol-3-phosphate acyltransferase epsilon (Agpat5, Q8CGN6); Phosphatidate cytidylyltransferase 2 (Cds2, Q99L43); Phosphatidate cytidylyltransferase 2 (Cds2, Q6NSU1); CDP-diacylglycerol--glycerol-3-phosphate 3-phosphatidyltransferase, mitochondrial (Pgs1, Q8BHF7); CDP-diacylglycerol--glycerol-3-phosphate 3-phosphatidyltransferase, mitochondrial (Pgs1, Q8R4R7); Phosphatidylglycerophosphatase and protein-tyrosine phosphatase 1 (Ptpmt1, Q66GT5); Phosphatidylglycerophosphatase and protein-tyrosine phosphatase 1 (Ptpmt1, Q9D622); Glycerol-3-phosphate acyltransferase; Cardiolipin synthase

Genes in the diagram
Gpam, Crls1

Metabolites
Coenzyme A; Cytidine monophosphate; Cytidine triphosphate; Decanoyl-CoA; Dihydroxyacetone phosphate; Glycerol 3-phosphate; Hydrogen Ion; LysoPA(8:0/0:0); NAD; NADH; Octanoyl-CoA; PA(8:0/10:0); PG(16:0/16:0); Phosphate; Pyrophosphate; Water

References
PMID 3027100, PMID 3755721, PMID 3015943, PMID 1721057, PMID 16682971, PMID 16141072